ethylene biosynthesis I (plants) in an organism or community that the file does not name
Subsystem of bin1 (pavan-kumar-s/community_modelling), a genome-scale metabolic model of an organism or community that the file does not name. It holds 3 reactions and 2 genes.

- H2O + ATP + L-Methionine -> PPi + Phosphate + H+ + S-Adenosyl-L-methionine in the cytosol. ATP:L-methionine S-adenosyltransferase (EC 2.5.1.6, 2.4.2.13), encoded by NODE_2_419432_420577.
- S-Adenosyl-L-methionine <-> H+ + 5-Methylthioadenosine + 1-Aminocyclopropane-1-carboxylate in the cytosol. S-adenosyl-L-methionine methylthioadenosine-lyase (1-aminocyclopropane-1-carboxylate-forming) (EC 4.4.1.14), encoded by NODE_1_72245_71031.
- H2O + ATP + Selenomethionine -> PPi + Phosphate + H+ + Se-Adenosylselenomethionine in the cytosol. ATP:L-selenomethione S-adenosyltransferase (EC 2.5.1.6, 2.4.2.13), encoded by NODE_2_419432_420577.

Genes: NODE_2_419432_420577, NODE_1_72245_71031